One subsystem of Burkholderia.gladioli_14_model (LanCong07/maize), a genome-scale metabolic model of Burkholderia gladioli: 3 reactions.
The model file names no subsystems; reactions are grouped by the subsystem or pathway that their identifiers have in BiGG, VMH, KEGG or MetaCyc, so a group may be only a fragment of its pathway.

reaction | equation | compartment | EC | gene rule | PMID
L-arginine transport via ABC system | L-Arginine [extracellular space] + ATP [cytosol] + H2O [cytosol] => ADP [cytosol] + L-Arginine [cytosol] + H+ [cytosol] + Phosphate [cytosol] | several | 3.6.3.21 | - | -
PHEabc | ATP [cytosol] + H2O [cytosol] + L-Phenylalanine [extracellular space] => ADP [cytosol] + H+ [cytosol] + L-Phenylalanine [cytosol] + Phosphate [cytosol] | several | - | - | -
TYRabc | ATP [cytosol] + H2O [cytosol] + L-Tyrosine [extracellular space] => ADP [cytosol] + H+ [cytosol] + Phosphate [cytosol] + L-Tyrosine [cytosol] | several | - | - | -

Subsystem: ATP-driven transport